Nucleotide Salvage Pathway in an organism or community that the file does not name
Subsystem of Ecoli2011-iJO1366 (ankueken/network_reduction_by_balanced_complexes), a genome-scale metabolic model of an organism or community that the file does not name. It holds 144 reactions.
The model file names no subsystems; reactions are grouped by the subsystem or pathway that their identifiers have in BiGG, VMH, KEGG or MetaCyc, so a group may be only a fragment of its pathway.

1. Adenylate kinase (ADK1_f), EC 2.7.4.3
   AMP C10H12N5O7P + ATP C10H12N5O13P3 -> 2 ADP C10H12N5O10P2  (cytosol)

2. Adentylate kinase (GTP) (ADK3_f), EC 2.7.4.10, 2.7.4.4
   AMP C10H12N5O7P + GTP C10H12N5O14P3 -> ADP C10H12N5O10P2 + GDP C10H12N5O11P2  (cytosol)

3. Adenylate cyclase (ADNCYC), EC 4.6.1.1
   ATP C10H12N5O13P3 -> CAMP C10H11N5O6P + Diphosphate  (cytosol)

4. 3',5'-cyclic-nucleotide phosphodiesterase (PDE1), EC 3.1.4.17, 3.1.4.53
   CAMP C10H11N5O6P + H2O -> AMP C10H12N5O7P + H+  (cytosol)

5. ADPribose diphosphatase (ADPRDP), EC 3.6.1.13
   ADPribose C15H21N5O14P2 + H2O -> AMP C10H12N5O7P + 2 H+ + Alpha-D-Ribose 5-phosphate  (cytosol)

6. AMP nucleosidase (AMPN), EC 3.2.2.4
   AMP C10H12N5O7P + H2O -> Adenine + Alpha-D-Ribose 5-phosphate  (cytosol)

7. Adenine deaminase (ADD), EC 3.5.4.2
   Adenine + H+ + H2O -> Hypoxanthine + Ammonium  (cytosol)

8. Hypoxanthine dehydrogenase (HXAND), EC 1.17.1.4
   H2O + Hypoxanthine + NAD+ -> H+ + NADH + Xanthine  (cytosol)

9. Xanthine dehydrogenase (XAND), EC 1.17.1.4
   H2O + NAD+ + Xanthine -> H+ + NADH + Urate C5H4N4O3  (cytosol)

10. Xanthine phosphoribosyltransferase (XPPT), EC 2.4.2.22, 2.4.2.8
   5-Phospho-alpha-D-ribose 1-diphosphate + Xanthine -> Diphosphate + Xanthosine 5'-phosphate  (cytosol)

11. 5'-nucleotidase (XMP) (NTD10), EC 3.1.3.5
   H2O + Xanthosine 5'-phosphate -> Phosphate + Xanthosine  (cytosol)

12. Purine-nucleoside phosphorylase (Xanthosine) (PUNP7_f), EC 2.4.2.-, 2.4.2.1
   Phosphate + Xanthosine -> Alpha-D-Ribose 1-phosphate + Xanthine  (cytosol)

13. Purine-nucleoside phosphorylase (Adenosine) (PUNP1_b), EC 2.4.2.1
   Adenine + Alpha-D-Ribose 1-phosphate -> Adenosine + Phosphate  (cytosol)

14. Adenosine deaminase (ADA), EC 3.5.4.4
   Adenosine + H+ + H2O -> Inosine + Ammonium  (cytosol)

15. Inosine hydrolase (INSH), EC 3.2.2.1, 3.2.2.2, 3.2.2.8
   H2O + Inosine -> Hypoxanthine + rib-D  (cytosol)

16. Hypoxanthine phosphoribosyltransferase (Hypoxanthine) (HXPRT), EC 2.4.2.8
   Hypoxanthine + 5-Phospho-alpha-D-ribose 1-diphosphate -> IMP C10H11N4O8P + Diphosphate  (cytosol)

17. 5'-nucleotidase (IMP) (NTD11), EC 3.1.3.5, 3.1.3.99
   H2O + IMP C10H11N4O8P -> Inosine + Phosphate  (cytosol)

18. Insosine kinase (INSK), EC 2.7.1.73
   ATP C10H12N5O13P3 + Inosine -> ADP C10H12N5O10P2 + H+ + IMP C10H11N4O8P  (cytosol)

19. Purine-nucleoside phosphorylase (Inosine) (PUNP5_f), EC 2.4.2.1, 2.4.2.15
   Inosine + Phosphate -> Hypoxanthine + Alpha-D-Ribose 1-phosphate  (cytosol)

20. Purine-nucleoside phosphorylase (Inosine) (PUNP5_b), EC 2.4.2.1, 2.4.2.15
   Hypoxanthine + Alpha-D-Ribose 1-phosphate -> Inosine + Phosphate  (cytosol)

21. Purine-nucleoside phosphorylase (Deoxyinosine) (PUNP6_b), EC 2.4.2.1, 2.4.2.4
   2-Deoxy-D-ribose 1-phosphate + Hypoxanthine -> Deoxyinosine + Phosphate  (cytosol)

22. Purine-nucleoside phosphorylase (Deoxyinosine) (PUNP6_f), EC 2.4.2.1, 2.4.2.4
   Deoxyinosine + Phosphate -> 2-Deoxy-D-ribose 1-phosphate + Hypoxanthine  (cytosol)

23. Deoxyuridine phosphorylase (DURIPP_b), EC 2.4.2.1, 2.4.2.2, 2.4.2.3
   2-Deoxy-D-ribose 1-phosphate + Uracil -> Deoxyuridine + Phosphate  (cytosol)

24. Deoxyuridine kinase (ATP:Deoxyuridine) (DURIK1), EC 2.7.1.145, 2.7.1.21
   ATP C10H12N5O13P3 + Deoxyuridine -> ADP C10H12N5O10P2 + DUMP C9H11N2O8P + H+  (cytosol)

25. 5'-nucleotidase (dUMP) (NTD1), EC 3.1.3.5, 3.1.3.89
   DUMP C9H11N2O8P + H2O -> Deoxyuridine + Phosphate  (cytosol)

26. Deoxyuridine phosphorylase (DURIPP_f), EC 2.4.2.1, 2.4.2.2, 2.4.2.3
   Deoxyuridine + Phosphate -> 2-Deoxy-D-ribose 1-phosphate + Uracil  (cytosol)

27. Purine-nucleoside phosphorylase (Deoxyadenosine) (PUNP2_b), EC 2.4.2.1
   2-Deoxy-D-ribose 1-phosphate + Adenine -> dad-2 + Phosphate  (cytosol)

28. Deoxyadenosine deaminase (DADA), EC 3.5.4.4
   dad-2 + H+ + H2O -> Deoxyinosine + Ammonium  (cytosol)

29. Purine-nucleoside phosphorylase (Deoxyadenosine) (PUNP2_f), EC 2.4.2.1
   dad-2 + Phosphate -> 2-Deoxy-D-ribose 1-phosphate + Adenine  (cytosol)

30. Purine-nucleoside phosphorylase (Deoxyguanosine) (PUNP4_b), EC 2.4.2.1, 2.4.2.4
   2-Deoxy-D-ribose 1-phosphate + Guanine -> Deoxyguanosine + Phosphate  (cytosol)

31. Purine-nucleoside phosphorylase (Deoxyguanosine) (PUNP4_f), EC 2.4.2.1, 2.4.2.4
   Deoxyguanosine + Phosphate -> 2-Deoxy-D-ribose 1-phosphate + Guanine  (cytosol)

32. Thymidine phosphorylase (TMDPP_b), EC 2.4.2.2, 2.4.2.4
   2-Deoxy-D-ribose 1-phosphate + Thymine C5H6N2O2 -> Phosphate + Thymidine C10H14N2O5  (cytosol)

33. Thymidine kinase (ATP:thymidine) (TMDK1), EC 2.7.1.145, 2.7.1.21
   ATP C10H12N5O13P3 + Thymidine C10H14N2O5 -> ADP C10H12N5O10P2 + DTMP C10H13N2O8P + H+  (cytosol)

34. DTMP kinase (DTMPK_f), EC 2.7.4.12, 2.7.4.13, 2.7.4.9
   ATP C10H12N5O13P3 + DTMP C10H13N2O8P -> ADP C10H12N5O10P2 + DTDP C10H13N2O11P2  (cytosol)

35. Nucleoside-diphosphate kinase (ATP:dTDP) (NDPK4_f), EC 2.7.4.6
   ATP C10H12N5O13P3 + DTDP C10H13N2O11P2 -> ADP C10H12N5O10P2 + DTTP C10H13N2O14P3  (cytosol)

36. Nucleoside triphosphate pyrophosphorylase (dttp) (NTPP7), EC 3.6.1.19, 3.6.1.9
   DTTP C10H13N2O14P3 + H2O -> DTMP C10H13N2O8P + H+ + Diphosphate  (cytosol)

37. 5'-nucleotidase (dTMP) (NTD5), EC 3.1.3.35, 3.1.3.5, 3.1.3.89
   DTMP C10H13N2O8P + H2O -> Phosphate + Thymidine C10H14N2O5  (cytosol)

38. Thymidine phosphorylase (TMDPP_f), EC 2.4.2.2, 2.4.2.4
   Phosphate + Thymidine C10H14N2O5 -> 2-Deoxy-D-ribose 1-phosphate + Thymine C5H6N2O2  (cytosol)

39. Nucleoside-diphosphate kinase (ATP:dTDP) (NDPK4_b), EC 2.7.4.6
   ADP C10H12N5O10P2 + DTTP C10H13N2O14P3 -> ATP C10H12N5O13P3 + DTDP C10H13N2O11P2  (cytosol)

40. DTMP kinase (DTMPK_b), EC 2.7.4.12, 2.7.4.13, 2.7.4.9
   ADP C10H12N5O10P2 + DTDP C10H13N2O11P2 -> ATP C10H12N5O13P3 + DTMP C10H13N2O8P  (cytosol)

41. Guanine deaminase (GUAD), EC 3.5.4.3
   Guanine + H+ + H2O -> Ammonium + Xanthine  (cytosol)

42. Purine-nucleoside phosphorylase (Xanthosine) (PUNP7_b), EC 2.4.2.-, 2.4.2.1
   Alpha-D-Ribose 1-phosphate + Xanthine -> Phosphate + Xanthosine  (cytosol)

43. Xanthosine hydrolase (XTSNH), EC 3.2.2.1
   H2O + Xanthosine -> rib-D + Xanthine  (cytosol)

44. Guanine phosphoribosyltransferase (GUAPRT), EC 2.4.2.22, 2.4.2.7, 2.4.2.8
   Guanine + 5-Phospho-alpha-D-ribose 1-diphosphate -> GMP C10H12N5O8P + Diphosphate  (cytosol)

45. Guanylate kinase (GMP:ATP) (GK1_f), EC 2.7.4.8
   ATP C10H12N5O13P3 + GMP C10H12N5O8P -> ADP C10H12N5O10P2 + GDP C10H12N5O11P2  (cytosol)

46. 5'-nucleotidase (GMP) (NTD9), EC 3.1.3.5
   GMP C10H12N5O8P + H2O -> Guanosine + Phosphate  (cytosol)

47. Guanosine kinase (GSNK), EC 2.7.1.73
   ATP C10H12N5O13P3 + Guanosine -> ADP C10H12N5O10P2 + GMP C10H12N5O8P + H+  (cytosol)

48. Purine-nucleoside phosphorylase (Guanosine) (PUNP3_f), EC 2.4.2.1, 2.4.2.15
   Guanosine + Phosphate -> Guanine + Alpha-D-Ribose 1-phosphate  (cytosol)

49. Purine-nucleoside phosphorylase (Guanosine) (PUNP3_b), EC 2.4.2.1, 2.4.2.15
   Guanine + Alpha-D-Ribose 1-phosphate -> Guanosine + Phosphate  (cytosol)

50. Pyrimidine-nucleoside phosphorylase (uracil) (PYNP2r_b), EC 2.4.2.2, 2.4.2.3
   Alpha-D-Ribose 1-phosphate + Uracil -> Phosphate + Uridine  (cytosol)

51. Pyrimidine-nucleoside phosphorylase (uracil) (PYNP2r_f), EC 2.4.2.2, 2.4.2.3
   Phosphate + Uridine -> Alpha-D-Ribose 1-phosphate + Uracil  (cytosol)

52. Pyrimidine oxygenase (PYROX)
   H+ + NADH + O2 + Uracil -> NAD+ + Ureidoacrylate peracid  (cytosol)

53. Peroxyureidoacrylate hydrolase (URACPAH), EC 3.5.1.110
   H2O + Ureidoacrylate peracid -> Carbamate + H+ + Peroxyaminoacrylate  (cytosol)

54. Carbamate deaminase (CBMD), EC 3.5.1.110, 4.2.1.104
   Carbamate + 2 H+ -> CO2 + Ammonium  (cytosol)

55. Peroxyaminoacrylate reductase (POAACR)
   NADH + Peroxyaminoacrylate -> 3-Aminoacrylate + H2O + NAD+  (cytosol)

56. 3-aminoacrylate hydrolase (3AMACHYD), EC 3.5.1.-
   3-Aminoacrylate + H+ + H2O -> Malonate semialdehyde + Ammonium  (cytosol)

57. Malonic semialdehyde reductase (MSAR), EC 1.1.1.-, 1.1.1.298
   H+ + Malonate semialdehyde + NADPH -> 3-Hydroxypropanoate + NADP+  (cytosol)

58. Uracil phosphoribosyltransferase (UPPRT), EC 2.4.2.9
   5-Phospho-alpha-D-ribose 1-diphosphate + Uracil -> Diphosphate + UMP C9H11N2O9P  (cytosol)

59. 5'-nucleotidase (UMP) (NTD2), EC 3.1.3.5
   H2O + UMP C9H11N2O9P -> Phosphate + Uridine  (cytosol)

60. Uridine kinase (GTP:Uridine) (URIK2), EC 2.7.1.48
   GTP C10H12N5O14P3 + Uridine -> GDP C10H12N5O11P2 + H+ + UMP C9H11N2O9P  (cytosol)

61. UMP kinase (UMPK_f), EC 2.7.4.14, 2.7.4.22, 2.7.4.4
   ATP C10H12N5O13P3 + UMP C9H11N2O9P -> ADP C10H12N5O10P2 + UDP C9H11N2O12P2  (cytosol)

62. Nucleoside-diphosphate kinase (ATP:UDP) (NDPK2_f), EC 2.7.4.6
   ATP C10H12N5O13P3 + UDP C9H11N2O12P2 -> ADP C10H12N5O10P2 + UTP C9H11N2O15P3  (cytosol)

63. Nucleoside triphosphate pyrophosphorylase (utp) (NTPP8), EC 3.6.1.8, 3.6.1.9
   H2O + UTP C9H11N2O15P3 -> H+ + Diphosphate + UMP C9H11N2O9P  (cytosol)

64. Ribonucleoside-triphosphate reductase (UTP) (flavodoxin) (RNTR4c2)
   2 Flavodoxin reduced + 2 H+ + UTP C9H11N2O15P3 -> DUTP C9H11N2O14P3 + 2 Flavodoxin semi oxidized + H2O  (cytosol)

65. DUTP diphosphatase (DUTPDP), EC 3.6.1.-, 3.6.1.23, 3.6.1.9
   DUTP C9H11N2O14P3 + H2O -> DUMP C9H11N2O8P + H+ + Diphosphate  (cytosol)

66. Thymidylate synthase (TMDS), EC 2.1.1.45
   DUMP C9H11N2O8P + 5,10-Methylenetetrahydrofolate -> 7,8-Dihydrofolate + DTMP C10H13N2O8P  (cytosol)

67. Nucleoside-diphosphate kinase (ATP:dUDP) (NDPK6_b), EC 2.7.4.6
   ADP C10H12N5O10P2 + DUTP C9H11N2O14P3 -> ATP C10H12N5O13P3 + DUDP C9H11N2O11P2  (cytosol)

68. Nucleoside-diphosphate kinase (ATP:dUDP) (NDPK6_f), EC 2.7.4.6
   ATP C10H12N5O13P3 + DUDP C9H11N2O11P2 -> ADP C10H12N5O10P2 + DUTP C9H11N2O14P3  (cytosol)

69. Nucleoside-diphosphate kinase (ATP:UDP) (NDPK2_b), EC 2.7.4.6
   ADP C10H12N5O10P2 + UTP C9H11N2O15P3 -> ATP C10H12N5O13P3 + UDP C9H11N2O12P2  (cytosol)

70. Ribonucleoside-diphosphate reductase (UDP) (RNDR4), EC 1.17.4.1
   Reduced thioredoxin + UDP C9H11N2O12P2 -> DUDP C9H11N2O11P2 + H2O + Oxidized thioredoxin  (cytosol)

71. Ribonucleoside-diphosphate reductase (UDP) (glutaredoxin) (RNDR4b)
   Glutaredoxin (reduced) + UDP C9H11N2O12P2 -> DUDP C9H11N2O11P2 + Glutaredoxin (oxidized) + H2O  (cytosol)

72. UMP kinase (UMPK_b), EC 2.7.4.14, 2.7.4.22, 2.7.4.4
   ADP C10H12N5O10P2 + UDP C9H11N2O12P2 -> ATP C10H12N5O13P3 + UMP C9H11N2O9P  (cytosol)

73. Dihydrouracil dehydrogenase (NAD) (DURADx_b), EC 1.3.1.1
   H+ + NADH + Uracil -> 5,6-dihydrouracil + NAD+  (cytosol)

74. Dihydrouracil dehydrogenase (NAD) (DURADx_f), EC 1.3.1.1
   5,6-dihydrouracil + NAD+ -> H+ + NADH + Uracil  (cytosol)

75. Adenine phosphoribosyltransferase (ADPT), EC 2.4.2.7, 2.4.2.8
   Adenine + 5-Phospho-alpha-D-ribose 1-diphosphate -> AMP C10H12N5O7P + Diphosphate  (cytosol)

76. Adenosine kinase (ADNK1), EC 2.7.1.20, 2.7.1.74
   Adenosine + ATP C10H12N5O13P3 -> ADP C10H12N5O10P2 + AMP C10H12N5O7P + H+  (cytosol)

77. Purine-nucleoside phosphorylase (Adenosine) (PUNP1_f), EC 2.4.2.1
   Adenosine + Phosphate -> Adenine + Alpha-D-Ribose 1-phosphate  (cytosol)

78. Ap4A synthetase (AP4AS), EC 2.7.7
   2 ATP C10H12N5O13P3 + H+ -> P1,P4-Bis(5'-adenosyl) tetraphosphate + Diphosphate  (cytosol)

79. Ap4A hydrolase (AP4AH), EC 3.6.1.41
   P1,P4-Bis(5'-adenosyl) tetraphosphate + H2O -> 2 ADP C10H12N5O10P2 + 2 H+  (cytosol)

80. ATP amine hydrolysis (spontaneous) (ATPHs), EC 3.5.4.17, 3.5.4.18
   ATP C10H12N5O13P3 + H+ + H2O -> ITP C10H11N4O14P3 + Ammonium  (cytosol)

81. Adentylate kinase (ITP) (ADK4_f)
   AMP C10H12N5O7P + ITP C10H11N4O14P3 -> ADP C10H12N5O10P2 + IDP C10H11N4O11P2  (cytosol)

82. Adentylate kinase (ITP) (ADK4_b)
   ADP C10H12N5O10P2 + IDP C10H11N4O11P2 -> AMP C10H12N5O7P + ITP C10H11N4O14P3  (cytosol)

83. Nucleoside-triphosphatase (ITP) (NTP10), EC 3.6.1, 3.6.1.5
   H2O + ITP C10H11N4O14P3 -> H+ + IDP C10H11N4O11P2 + Phosphate  (cytosol)

84. Nucleoside triphosphate pyrophosphorylase (itp) (NTPP9), EC 3.6.1.-, 3.6.1.8, 3.6.1.9
   H2O + ITP C10H11N4O14P3 -> H+ + IMP C10H11N4O8P + Diphosphate  (cytosol)

85. GTP amine hydrolysis (spontaneous) (GTPHs)
   GTP C10H12N5O14P3 + H+ + H2O -> Ammonium + XTP  (cytosol)

86. Nucleoside triphosphate pyrophosphorylase (xtp) (NTPP11), EC 3.6.1.-, 3.6.1.66
   H2O + XTP -> H+ + Diphosphate + Xanthosine 5'-phosphate  (cytosol)

87. Guanylate cyclase (GUACYC), EC 4.6.1.1, 4.6.1.2
   GTP C10H12N5O14P3 -> 3',5'-Cyclic GMP + Diphosphate  (cytosol)

88. 3',5'-cyclic-nucleotide phosphodiesterase (PDE4), EC 3.1.4.17, 3.1.4.35
   3',5'-Cyclic GMP + H2O -> GMP C10H12N5O8P + H+  (cytosol)

89. Nucleoside-diphosphate kinase (ATP:GDP) (NDPK1_f), EC 2.7.4.6
   ATP C10H12N5O13P3 + GDP C10H12N5O11P2 -> ADP C10H12N5O10P2 + GTP C10H12N5O14P3  (cytosol)

90. 5'-nucleotidase (AMP) (NTD7), EC 3.1.3.5
   AMP C10H12N5O7P + H2O -> Adenosine + Phosphate  (cytosol)

91. Nucleoside-triphosphatase (GTP) (NTP3), EC 3.6.1.15, 3.6.1.5, 3.6.5.1
   GTP C10H12N5O14P3 + H2O -> GDP C10H12N5O11P2 + H+ + Phosphate  (cytosol)

92. Nucleoside triphosphate pyrophosphorylase (gtp) (NTPP2), EC 3.6.1.-, 3.6.1.8, 3.6.1.9
   GTP C10H12N5O14P3 + H2O -> GMP C10H12N5O8P + H+ + Diphosphate  (cytosol)

93. Nucleoside triphosphate pyrophosphorylase (atp) (NTPP6), EC 3.6.1.8, 3.6.1.9
   ATP C10H12N5O13P3 + H2O -> AMP C10H12N5O7P + H+ + Diphosphate  (cytosol)

94. Nucleoside triphosphate tripolyhydrolase (NTPTP2)
   GTP C10H12N5O14P3 + H2O -> Guanosine + Inorganic triphosphate  (cytosol)

95. Ribonucleoside-diphosphate reductase (ADP) (RNDR1), EC 1.17.4.1
   ADP C10H12N5O10P2 + Reduced thioredoxin -> DADP C10H12N5O9P2 + H2O + Oxidized thioredoxin  (cytosol)

96. Nucleoside-diphosphate kinase (ATP:dADP) (NDPK8_f), EC 2.7.4.6
   ATP C10H12N5O13P3 + DADP C10H12N5O9P2 -> ADP C10H12N5O10P2 + DATP C10H12N5O12P3  (cytosol)

97. DATP amine hydrolysis (spontaneous) (DATPHs)
   DATP C10H12N5O12P3 + H+ + H2O -> DITP(4-) + Ammonium  (cytosol)

98. Nucleoside triphosphate pyrophosphorylase (ditp) (NTPP10), EC 3.6.1.-, 3.6.1.66
   DITP(4-) + H2O -> DIMP C10H12N4O7P + H+ + Diphosphate  (cytosol)

99. 5'-nucleotidase (dIMP) (NTD12)
   DIMP C10H12N4O7P + H2O -> Deoxyinosine + Phosphate  (cytosol)

100. Nucleoside triphosphate pyrophosphorylase (datp) (NTPP5), EC 3.6.1.19, 3.6.1.9
   DATP C10H12N5O12P3 + H2O -> DAMP C10H12N5O6P + H+ + Diphosphate  (cytosol)

101. Deoxyadenylate kinase (DADK_f), EC 2.7.4.11, 2.7.4.13, 2.7.4.3
   ATP C10H12N5O13P3 + DAMP C10H12N5O6P -> ADP C10H12N5O10P2 + DADP C10H12N5O9P2  (cytosol)

102. Deoxyadenylate kinase (DADK_b), EC 2.7.4.11, 2.7.4.13, 2.7.4.3
   ADP C10H12N5O10P2 + DADP C10H12N5O9P2 -> ATP C10H12N5O13P3 + DAMP C10H12N5O6P  (cytosol)

103. 5'-nucleotidase (dAMP) (NTD6), EC 3.1.3.5, 3.1.3.89
   DAMP C10H12N5O6P + H2O -> dad-2 + Phosphate  (cytosol)

104. Nucleoside-diphosphate kinase (ATP:dADP) (NDPK8_b), EC 2.7.4.6
   ADP C10H12N5O10P2 + DATP C10H12N5O12P3 -> ATP C10H12N5O13P3 + DADP C10H12N5O9P2  (cytosol)

105. Ribonucleoside-diphosphate reductase (ADP) (glutaredoxin) (RNDR1b)
   ADP C10H12N5O10P2 + Glutaredoxin (reduced) -> DADP C10H12N5O9P2 + Glutaredoxin (oxidized) + H2O  (cytosol)

106. Ribonucleoside-diphosphate reductase (GDP) (RNDR2), EC 1.17.4.1
   GDP C10H12N5O11P2 + Reduced thioredoxin -> DGDP C10H12N5O10P2 + H2O + Oxidized thioredoxin  (cytosol)

107. Nucleoside-diphosphate kinase (ATP:dGDP) (NDPK5_f), EC 2.7.4.6
   ATP C10H12N5O13P3 + DGDP C10H12N5O10P2 -> ADP C10H12N5O10P2 + DGTP C10H12N5O13P3  (cytosol)

108. Nucleoside triphosphate pyrophosphorylase (dgtp) (NTPP1), EC 3.6.1.-, 3.6.1.19, 3.6.1.9
   DGTP C10H12N5O13P3 + H2O -> DGMP C10H12N5O7P + H+ + Diphosphate  (cytosol)

109. Deoxyguanylate kinase (dGMP:ATP) (DGK1_f), EC 2.7.4.12, 2.7.4.13, 2.7.4.8
   ATP C10H12N5O13P3 + DGMP C10H12N5O7P -> ADP C10H12N5O10P2 + DGDP C10H12N5O10P2  (cytosol)

110. Deoxyguanylate kinase (dGMP:ATP) (DGK1_b), EC 2.7.4.12, 2.7.4.13, 2.7.4.8
   ADP C10H12N5O10P2 + DGDP C10H12N5O10P2 -> ATP C10H12N5O13P3 + DGMP C10H12N5O7P  (cytosol)

111. 5'-nucleotidase (dGMP) (NTD8), EC 3.1.3.5, 3.1.3.89
   DGMP C10H12N5O7P + H2O -> Deoxyguanosine + Phosphate  (cytosol)

112. Nucleoside triphosphate tripolyhydrolase (NTPTP1), EC 3.1.5.1
   DGTP C10H12N5O13P3 + H2O -> Deoxyguanosine + Inorganic triphosphate  (cytosol)

113. Nucleoside-diphosphate kinase (ATP:dGDP) (NDPK5_b), EC 2.7.4.6
   ADP C10H12N5O10P2 + DGTP C10H12N5O13P3 -> ATP C10H12N5O13P3 + DGDP C10H12N5O10P2  (cytosol)

114. Ribonucleoside-diphosphate reductase (GDP) (glutaredoxin) (RNDR2b)
   GDP C10H12N5O11P2 + Glutaredoxin (reduced) -> DGDP C10H12N5O10P2 + Glutaredoxin (oxidized) + H2O  (cytosol)

115. Ribonucleoside-triphosphate reductase (ATP) (flavodoxin) (RNTR1c2)
   ATP C10H12N5O13P3 + 2 Flavodoxin reduced + 2 H+ -> DATP C10H12N5O12P3 + 2 Flavodoxin semi oxidized + H2O  (cytosol)

116. Ribonucleoside-triphosphate reductase (GTP) (flavodoxin) (RNTR2c2)
   2 Flavodoxin reduced + GTP C10H12N5O14P3 + 2 H+ -> DGTP C10H12N5O13P3 + 2 Flavodoxin semi oxidized + H2O  (cytosol)

117. Adenylate kinase (ADK1_b), EC 2.7.4.3
   2 ADP C10H12N5O10P2 -> AMP C10H12N5O7P + ATP C10H12N5O13P3  (cytosol)

118. Adentylate kinase (GTP) (ADK3_b), EC 2.7.4.10, 2.7.4.4
   ADP C10H12N5O10P2 + GDP C10H12N5O11P2 -> AMP C10H12N5O7P + GTP C10H12N5O14P3  (cytosol)

119. Guanylate kinase (GMP:ATP) (GK1_b), EC 2.7.4.8
   ADP C10H12N5O10P2 + GDP C10H12N5O11P2 -> ATP C10H12N5O13P3 + GMP C10H12N5O8P  (cytosol)

120. Nucleoside-diphosphate kinase (ATP:GDP) (NDPK1_b), EC 2.7.4.6
   ADP C10H12N5O10P2 + GTP C10H12N5O14P3 -> ATP C10H12N5O13P3 + GDP C10H12N5O11P2  (cytosol)

121. CMP nucleosidase (CMPN), EC 3.2.2.10
   CMP C9H12N3O8P + H2O -> Cytosine + Alpha-D-Ribose 5-phosphate  (cytosol)

122. Cytosine deaminase (CSND), EC 3.5.4.1
   Cytosine + H+ + H2O -> Ammonium + Uracil  (cytosol)

123. Cytidine deaminase (CYTD), EC 3.5.4.5
   Cytidine + H+ + H2O -> Ammonium + Uridine  (cytosol)

124. Cytidine kinase (GTP) (CYTDK2), EC 2.7.1.213, 2.7.1.48
   Cytidine + GTP C10H12N5O14P3 -> CMP C9H12N3O8P + GDP C10H12N5O11P2 + H+  (cytosol)

125. Cytidylate kinase (CMP) (CYTK1_f), EC 2.7.4.14, 2.7.4.25
   ATP C10H12N5O13P3 + CMP C9H12N3O8P -> ADP C10H12N5O10P2 + CDP C9H12N3O11P2  (cytosol)

126. Nucleoside-diphosphate kinase (ATP:CDP) (NDPK3_f), EC 2.7.4.6
   ATP C10H12N5O13P3 + CDP C9H12N3O11P2 -> ADP C10H12N5O10P2 + CTP C9H12N3O14P3  (cytosol)

127. Nucleoside-triphosphatase (CTP) (NTP5), EC 3.6.1.15, 3.6.1.5
   CTP C9H12N3O14P3 + H2O -> CDP C9H12N3O11P2 + H+ + Phosphate  (cytosol)

128. Ribonucleoside-diphosphate reductase (CDP) (RNDR3), EC 1.17.4.1
   CDP C9H12N3O11P2 + Reduced thioredoxin -> DCDP C9H12N3O10P2 + H2O + Oxidized thioredoxin  (cytosol)

129. Nucleoside-diphosphate kinase (ATP:dCDP) (NDPK7_f), EC 2.7.4.6
   ATP C10H12N5O13P3 + DCDP C9H12N3O10P2 -> ADP C10H12N5O10P2 + DCTP C9H12N3O13P3  (cytosol)

130. DCTP deaminase (DCTPD), EC 3.5.4.13
   DCTP C9H12N3O13P3 + H+ + H2O -> DUTP C9H11N2O14P3 + Ammonium  (cytosol)

131. Nucleoside triphosphate pyrophosphorylase (dctp) (NTPP3), EC 3.6.1.12, 3.6.1.65, 3.6.1.9
   DCTP C9H12N3O13P3 + H2O -> DCMP C9H12N3O7P + H+ + Diphosphate  (cytosol)

132. Cytidylate kinase (dCMP) (CYTK2_f), EC 2.7.4.13, 2.7.4.14, 2.7.4.25
   ATP C10H12N5O13P3 + DCMP C9H12N3O7P -> ADP C10H12N5O10P2 + DCDP C9H12N3O10P2  (cytosol)

133. Cytidylate kinase (dCMP) (CYTK2_b), EC 2.7.4.13, 2.7.4.14, 2.7.4.25
   ADP C10H12N5O10P2 + DCDP C9H12N3O10P2 -> ATP C10H12N5O13P3 + DCMP C9H12N3O7P  (cytosol)

134. 5'-nucleotidase (dCMP) (NTD3), EC 3.1.3.5, 3.1.3.89
   DCMP C9H12N3O7P + H2O -> Deoxycytidine + Phosphate  (cytosol)

135. Deoxycytidine deaminase (DCYTD), EC 3.5.4.5
   Deoxycytidine + H+ + H2O -> Deoxyuridine + Ammonium  (cytosol)

136. Nucleoside-diphosphate kinase (ATP:dCDP) (NDPK7_b), EC 2.7.4.6
   ADP C10H12N5O10P2 + DCTP C9H12N3O13P3 -> ATP C10H12N5O13P3 + DCDP C9H12N3O10P2  (cytosol)

137. Ribonucleoside-diphosphate reductase (CDP) (glutaredoxin) (RNDR3b)
   CDP C9H12N3O11P2 + Glutaredoxin (reduced) -> DCDP C9H12N3O10P2 + Glutaredoxin (oxidized) + H2O  (cytosol)

138. Cytidylate kinase (CMP) (CYTK1_b), EC 2.7.4.14, 2.7.4.25
   ADP C10H12N5O10P2 + CDP C9H12N3O11P2 -> ATP C10H12N5O13P3 + CMP C9H12N3O8P  (cytosol)

139. 5'-nucleotidase (CMP) (NTD4), EC 3.1.3.5, 3.1.3.91
   CMP C9H12N3O8P + H2O -> Cytidine + Phosphate  (cytosol)

140. Nucleoside triphosphate pyrophosphorylase (ctp) (NTPP4), EC 3.6.1.65, 3.6.1.8, 3.6.1.9
   CTP C9H12N3O14P3 + H2O -> CMP C9H12N3O8P + H+ + Diphosphate  (cytosol)

141. Ribonucleoside-triphosphate reductase (CTP) (flavodoxin) (RNTR3c2)
   CTP C9H12N3O14P3 + 2 Flavodoxin reduced + 2 H+ -> DCTP C9H12N3O13P3 + 2 Flavodoxin semi oxidized + H2O  (cytosol)

142. Nucleoside-diphosphate kinase (ATP:CDP) (NDPK3_b), EC 2.7.4.6
   ADP C10H12N5O10P2 + CTP C9H12N3O14P3 -> ATP C10H12N5O13P3 + CDP C9H12N3O11P2  (cytosol)

143. Nicotinate-nucleotide adenylyltransferase (NNATr_f), EC 2.7.7.1, 2.7.7.18
   ATP C10H12N5O13P3 + H+ + Nicotinate D-ribonucleotide -> Deamino-NAD+ + Diphosphate  (cytosol)

144. Nicotinate-nucleotide adenylyltransferase (NNATr_b), EC 2.7.7.1, 2.7.7.18
   Deamino-NAD+ + Diphosphate -> ATP C10H12N5O13P3 + H+ + Nicotinate D-ribonucleotide  (cytosol)